One subsystem of AGORA2 Neisseria mucosa ATCC 25996, a genome-scale metabolic model of Neisseria mucosa ATCC 25996, version 2.01: 13 reactions and 7 genes.
Reactions are grouped by the subsystem they have in other AGORA2 strains.

reaction | equation | compartment | EC | gene rule | PMID
Cobinamide adenyltransferase | ATP + Cobinamide + H+ <=> Adenosyl cobinamide + triphosphate(5-) | cytoplasm | 2.5.1.17 | g.2185.peg.1175 | -
Adenosyl cobinamide kinase | Adenosyl cobinamide + ATP => Adenosyl cobinamide phosphate + ADP + H+ | cytoplasm | 2.7.1.156 | - | -
Adenosyl cobinamide phosphate guanyltransferase | Adenosyl cobinamide phosphate + GTP + H+ => Adenosine-GDP-cobinamide + Diphosphate | cytoplasm | 2.7.1.156 | - | -
Adenosylcobalamin 5-phosphate synthase | Adenosine-GDP-cobinamide + N1-(alpha-D-ribosyl)-5,6-dimethylbenzimidazole => Adenosylcobalamin + GMP + H+ | cytoplasm | 3.1.3.73 | - | -
Oxygen Independent coproporphyrinogen-III oxidase | 2 S-Adenosyl-L-methionine + Coproporphyrinogen III => 2 CO2 + 2 5-Deoxyadenosine + 2 L-methionine + Protoporphyrinogen IX | cytoplasm | 1.3.99.22 | g.2185.peg.444 | -
cob(II)yrinic acid a,c-diamide reductase | 2 Cob(II)yrinate a,c diamide + NADH => 2 Cob(I)yrinate a,c diamide + H+ + NAD+ | cytoplasm | 1.16.8.1 | 546266.6.peg.2005 | -
cob(I)yrinic acid a,c-diamide adenosyltransferase | ATP + Cob(I)yrinate a,c diamide + H+ => Adenosyl cobyrinate diamide + triphosphate(5-) | cytoplasm | 2.5.1.17 | 546266.6.2005_29.peg | -
alpha-ribazole 5-phosphate phosphatase | N1-(5-Phospho-alpha-D-ribosyl)-5,6-dimethylbenzimidazole + H2O => phosphate + N1-(alpha-D-ribosyl)-5,6-dimethylbenzimidazole | cytoplasm | 3.1.3.- | - | -
S adenosyl L methionine uroporphyrinogen III C methyltransferase | S-Adenosyl-L-methionine + Uroporphyrinogen III <=> S-Adenosyl-L-homocysteine + H+ + Precorrin 1 | cytoplasm | - | g.2185.peg.361 | -
S adenosyl L methionine precorrin 1 C methyltransferase | S-Adenosyl-L-methionine + Precorrin 1 <=> S-Adenosyl-L-homocysteine + dihydrosirohydrochlorin | cytoplasm | - | g.2185.peg.361 | -
sirohydrochlorin cobaltochelatase | Co2+ + dihydrosirohydrochlorin => cobalt-precorrin 2 + 3 H+ | cytoplasm | 4.99.1.3 | 546266.6.peg.1044 | -
sirohydrochlorin dehydrogenase (NAD) | dihydrosirohydrochlorin + NAD+ => H+ + NADH + sirohydrochlorin | cytoplasm | 1.3.1.76, 2.1.1.107 | 546266.6.1044_1_2.peg or 546266.6.1044_1_2.peg | -
sirohydrochlorin ferrochelatase | Fe2+ + sirohydrochlorin => 3 H+ + Siroheme | cytoplasm | 2.1.1.107, 1.3.1.76, 4.99.1.4 | g.2185.peg.361 | -

Genes: g.2185.peg.1175, g.2185.peg.444, 546266.6.2005_29.peg, 546266.6.peg.2005, g.2185.peg.361, 546266.6.peg.1044, 546266.6.1044_1_2.peg

Subsystem: Vitamin B12 metabolism